Starch and Sucrose Metabolism (SMP0458242)

Organism: Shigella dysenteriae Sd197
Category: Metabolite Pathway / Metabolic
Propagated by homology from SMP0000958

Description
The metabolism of starch and sucrose begins with D-fructose interacting with a D-glucose in a reversible reaction through a maltodextrin glucosidase resulting in a water molecule and a sucrose. D-fructose is phosphorylated through an ATP driven fructokinase resulting in the release of an ADP, a hydrogen ion and a Beta-D-fructofuranose 6-phosphate. This compound can also be introduced into the cytoplasm through either a mannose PTS permease or a hexose-6-phosphate:phosphate antiporter. The Beta-D-fructofuranose 6-phosphate is isomerized through a phosphoglucose isomerase resulting in a Beta-D-glucose 6-phosphate. This compound can also be incorporated by glucose PTS permease or a hexose-6-phosphate:phosphate antiporter. The beta-D-glucose 6 phosphate can also be produced by a D-glucose being phosphorylated by an ATP-driven glucokinase resulting in a ADP, a hydrogen ion and a Beta-D-glucose 6 phosphate. The beta-D-glucose can produce alpha-D-glucose-1-phosphate by two methods: 1.-Beta-D-glucose is isomerized into an alpha-D-Glucose 6-phosphate and then interacts in a reversible reaction through a phosphoglucomutase-1 resulting in a alpha-D-glucose-1-phosphate. 2.-Beta-D-glucose interacts with a putative beta-phosphoglucomutase resulting in a Beta-D-glucose 1-phosphate. Beta-D-glucose 1-phosphate can be incorporated into the cytoplasm through a glucose PTS permease. This compound is then isomerized into a Alpha-D-glucose-1-phosphate The beta-D-glucose can cycle back into a D-fructose by first interacting with D-fructose in a reversible reaction through a Polypeptide: predicted glucosyltransferase resulting in the release of a phosphate and a sucrose. The sucrose then interacts in a reversible reaction with a water molecule through a maltodextrin glucosidase resulting in a D-glucose and a D-fructose. Alpha-D-glucose-1-phosphate can produce glycogen in by two different sets of reactions: 1.-Alpha-D-glucose-1-phosphate interacts with a hydrogen ion and an ATP through a glucose-1-phosphate adenylyltransferase resulting in a pyrophosphate and an ADP-glucose. The ADP-glucose then interacts with an amylose through a glycogen synthase resulting in the release of an ADP and an Amylose. The amylose then interacts with 1,4-α-glucan branching enzyme resulting in glycogen 2.- Alpha-D-glucose-1-phosphate interacts with amylose through a maltodextrin phosphorylase resulting in a phosphate and a glycogen. Alpha-D-glucose-1-phosphate can also interacts with UDP-galactose through a galactose-1-phosphate uridylyltransferase resulting in a galactose 1-phosphate and a Uridine diphosphate glucose. The UDP-glucose then interacts with an alpha-D-glucose 6-phosphate through a trehalose-6-phosphate synthase resulting in a uridine 5'-diphosphate, a hydrogen ion and a Trehalose 6- phosphate. The latter compound can also be incorporated into the cytoplasm through a trehalose PTS permease. Trehalose interacts with a water molecule through a trehalose-6-phosphate phosphatase resulting in the release of a phosphate and an alpha,alpha-trehalose.The alpha,alpha-trehalose can also be obtained from glycogen being metabolized through a glycogen debranching enzyme resulting in a the alpha, alpha-trehalose. This compound ca then be hydrated through a cytoplasmic trehalase resulting in the release of an alpha-D-glucose and a beta-d-glucose. Alpha-D-glucose-1-phosphate can be metabolized to produce dTDP-Beta-L-rhamnose. This happens by Alpha-D-glucose-1-phosphate reacting with a dTTP and a hydrogen ion through a dTDP-glucose pyrophosphorylase resulting in the release of a pyrophosphate and a dTDP-alpha-D-glucose. This coumpound in turn reacts with a dTDP-glucose 4,6-dehydratase resulting in the release of a water molecule and a dTDP-4-dehydro-6-deoxy-alpha-D-glucopyranose. The latter compound reacts with a dTDP-4-dehydrorhamnose 3,5-epimerase resulting in the release of a dTDP-4-dehydro-beta-L-rhamnose. This compound in turn gets metabolized by a NADPH dependent dTDP-4-dehydrorhamnose reductase resulting in a release of a NADP and a dTDP-beta-L-rhamnose Glycogen is then metabolized by reacting with a phosphate through a glycogen phosphorylase resulting in a alpha-D-glucose-1-phosphate and a dextrin. The dextrin is then hydrated through a glycogen phosphorylase-limit dextrin α-1,6-glucohydrolase resulting in the release of a debranched limit dextrin and a maltotetraose. This compound can also be incorporated into the cytoplasm through a maltose ABC transporter. The maltotetraose interacts with a phosphate through a maltodextrin phosphorylase releasing a alpha-D-glucose-1-phosphate and a maltotriose. The maltotriose can also be incorporated through a maltose ABC transporter. The maltotriose can then interact with water through a maltodextrin glucosidase resulting in a D-glucose and a D-maltose. D-maltose can also be incorporated through a maltose ABC transporter The D-maltose can then interact with a maltotriose through a amylomaltase resulting in a maltotetraose and a D-glucose. The D-glucose is then phosphorylated through an ATP driven glucokinase resulting in a hydrogen ion, an ADP and a Beta-D-glucose 6-phosphate